Microbacterium sp. Leaf179 (dtriadis/ModelSEEDpy): Reactions with no subsystem (part 2 of 2)
Organism: Microbacterium sp. Leaf179
214 reactions and 197 genes.

- H2O + gly-glu-L <-> L-Glutamate + Glycine in the cytosol. methionyl aminopeptidase, encoded by ASF96_RS03660 or ASF96_RS12665 or ASF96_RS14590 or ASF96_RS12980.
- ATP + L-Glutamate + 10-Formyltetrahydrofolate -> ADP + Phosphate + H+ + 10-Formyl-THF-L-glutamate in the cytosol. 10-Formyltetrahydrofolate:L-glutamate ligase (ADP-forming) (EC 6.3.2.12, 6.3.2.17), encoded by ASF96_RS13135 and ASF96_RS13135.
- H2O + ala-L-glu-L <-> L-Glutamate + L-Alanine in the cytosol. methionyl aminopeptidase, encoded by ASF96_RS03660 or ASF96_RS12665 or ASF96_RS14590 or ASF96_RS12980.
- L-Glutamate + H+ + L-3-Cyanoalanine -> H2O + CO2 + gamma-Glutamyl-3-aminopropiononitrile in the cytosol. gamma-glutamyltranspeptidase family protein (EC 2.3.2.2), encoded by ASF96_RS11960.
- H2O + ala-L-Thr-L <-> L-Alanine + L-Threonine in the cytosol. methionyl aminopeptidase, encoded by ASF96_RS03660 or ASF96_RS12665 or ASF96_RS14590 or ASF96_RS12980.
- H2O + Ala-Gln <-> L-Alanine + L-Glutamine in the cytosol. aminopeptidase (EC 3.4.13.18), encoded by ASF96_RS14590 or ASF96_RS12980.
- H2O + ala-L-asp-L <-> L-Alanine + L-Aspartate in the cytosol. aminopeptidase (EC 3.4.13.18), encoded by ASF96_RS03660 or ASF96_RS12665 or ASF96_RS14590 or ASF96_RS12980.
- H2O + Ala-His <-> L-Alanine + L-Histidine in the cytosol. aminopeptidase (EC 3.4.13.18), encoded by ASF96_RS03660 or ASF96_RS12665 or ASF96_RS14590 or ASF96_RS12980.
- H2O + H+ + met-L-ala-L <-> L-Alanine + L-Methionine in the cytosol. methionyl aminopeptidase, encoded by ASF96_RS03660 or ASF96_RS12665 or ASF96_RS14590 or ASF96_RS12980.
- H2O + Gly-Met <-> Glycine + L-Methionine in the cytosol. aminopeptidase (EC 3.4.13.18), encoded by ASF96_RS03660 or ASF96_RS12665 or ASF96_RS14590 or ASF96_RS12980.
- H2O + Gly-Leu <-> Glycine + L-Leucine in the cytosol. Gly-Leu aminopeptidase (EC 3.4.11.2), encoded by ASF96_RS03660 or ASF96_RS12665 or ASF96_RS14590 or ASF96_RS12980.
- H2O + gly-asn-L <-> Glycine + L-Asparagine in the cytosol. methionyl aminopeptidase, encoded by ASF96_RS03660 or ASF96_RS12665 or ASF96_RS14590 or ASF96_RS12980.
- Succinylbenzoyl-CoA -> CoA + 1-4-Dihydroxy-2-naphthoate in the cytosol. O-Succinylbenzoyl-CoA 1,4-dihydroxy-2-naphthoate-lyase (EC 4.1.3.36), encoded by ASF96_RS10600.
- FADH2 + Ubiquinone-8 -> FAD + H+ + Ubiquinol-8 in the cytosol. succinate dehyrdogenase, encoded by ASF96_RS04970 and ASF96_RS04975.
- H+ + Myristoyl-ACP + 1-tetradecanoyl-sn-glycerol 3-phosphate -> ACP + 1,2-ditetradecanoyl-sn-glycerol 3-phosphate in the cytosol. 1-tetradecanoyl-sn-glycerol 3-phosphate O-acyltransferase (n-C14:0) (EC 2.3.1.51), encoded by ASF96_RS06035 or ASF96_RS07090 or ASF96_RS12530.
- CTP + 1,2-ditetradecanoyl-sn-glycerol 3-phosphate -> PPi + H+ + CDP-1,2-ditetradecanoylglycerol in the cytosol. CDP-diacylglycerol synthetase (n-C14:0) (EC 2.7.7.41), encoded by ASF96_RS12765.
- CTP + 1,2-diisohexadecanoyl-sn-glycerol 3-phosphate -> PPi + H+ + CDP-1,2-diisohexadecanoylglycerol in the cytosol. isohexadecanoyl-phosphatidate cytidylyltransferase (EC 2.7.7.41), encoded by ASF96_RS12765.
- H2O + LACT <-> D-Glucose + Galactose in the cytosol. Lactose galactohydrolase (EC 3.2.1.108, 3.2.1.23), encoded by ASF96_RS01545 or ASF96_RS04445 or ASF96_RS04465 or ASF96_RS08330 or ASF96_RS14980.
- D-Glucose <-> D-Fructose in the cytosol. D-glucose aldose-ketose-isomerase (EC 5.3.1.5), encoded by ASF96_RS11220.
- ATP + D-Fructose -> ADP + H+ + D-fructose-6-phosphate in the cytosol. ATP:D-fructose 6-phosphotransferase (EC 2.7.1.1, 2.7.1.4), encoded by ASF96_RS10425.
- ADP + D-fructose-6-phosphate <-> AMP + 2 H+ + D-fructose-1,6-bisphosphate in the cytosol. ADP:D-fructose-6-phosphate 1-phosphotransferase (EC 2.7.1.146), encoded by ASF96_RS03085.
- NAD + D-mannitol-1-phosphate <-> NADH + H+ + D-fructose-6-phosphate in the cytosol. D-Mannitol-1-phosphate:NAD+ 5-oxidoreductase (EC 1.1.1.17), encoded by ASF96_RS05055.
- D-mannose-6-phosphate <-> D-fructose-6-phosphate in the cytosol. D-mannose-6-phosphate aldose-ketose-isomerase (EC 5.3.1.8), encoded by ASF96_RS05310 or ASF96_RS11390.
- D-glucose-6-phosphate <-> D-fructose-6-phosphate in the cytosol. D-glucose-6-phosphate aldose-ketose-isomerase (EC 5.3.1.9), encoded by ASF96_RS07530 or ASF96_RS13520.
- H2O + alpha-Methyl-D-glucoside <-> D-Glucose + Methanol in the cytosol. beta-glucosidase (methyl-alpha-D-glucoside) (EC 3.2.1.21), encoded by ASF96_RS02175.
- H2O + beta-Methylglucoside <-> D-Glucose + Methanol in the cytosol. beta-glucosidase (EC 3.2.1.21), encoded by ASF96_RS02175.
- CTP + 1,2-ditetradec-7-enoyl-sn-glycerol 3-phosphate -> PPi + H+ + CDP-1,2-ditetradec-7-enoylglycerol in the cytosol. CDP-diacylglycerol synthetase (n-C14:1) (EC 2.7.7.41), encoded by ASF96_RS12765.
- FADH2 + Tiglyl-CoA -> FAD + H+ + 2-Methylbutyryl-CoA in the cytosol. Branched-chain acyl-CoA dehydrogenase (EC 1.3.99.12), encoded by ASF96_RS15460.
- H2O + ATP + Selenomethionine -> Phosphate + PPi + H+ + Se-Adenosylselenomethionine in the cytosol. ATP:L-selenomethione S-adenosyltransferase (EC 2.5.1.6), encoded by ASF96_RS14160.
- O2 + L-Malate -> H2O2 + Oxaloacetate in the cytosol. (S)-Malate:oxygen oxidoreductase (EC 1.1.3.3), encoded by ASF96_RS09250.
- NAD + TTP -> NADP + H+ + dTDP in the cytosol. NAD kinase (dTTP) (EC 2.7.1.23), encoded by ASF96_RS11480.
- H2O + gly-pro-L -> Glycine + L-Proline in the cytosol. methionyl aminopeptidase, encoded by ASF96_RS03660 or ASF96_RS12665 or ASF96_RS14590 or ASF96_RS12980.
- L-Proline + Ubiquinone-8 -> H+ + 1-Pyrroline-5-carboxylate + Ubiquinol-8 in the cytosol. proline oxidase (EC 1.5.1.2), encoded by ASF96_RS10355 or ASF96_RS15510.
- ATP + CoA + fa4 -> PPi + AMP + fa4coa in the cytosol. FACOAL150(anteiso) (EC 6.2.1.3), encoded by ASF96_RS00635 or ASF96_RS01420 or ASF96_RS07080 or ASF96_RS10770 or ASF96_RS12840 or ASF96_RS14655.
- CTP + 1,2-diisotetradecanoyl-sn-glycerol 3-phosphate -> PPi + H+ + CDP-1,2-diisotetradecanoylglycerol in the cytosol. isotetradecanoyl-phosphatidate cytidylyltransferase (EC 2.7.7.41), encoded by ASF96_RS12765.
- L-Lactate + Ubiquinone-8 -> Pyruvate + Ubiquinol-8 in the cytosol. lactate oxidation (EC 1.1.2.3), encoded by ASF96_RS02900 or ASF96_RS15705.
- Pyruvate + UTP -> UDP + Phosphoenolpyruvate + H+ in the cytosol. UTP:pyruvate 2-O-phosphotransferase (EC 2.7.1.40), encoded by ASF96_RS14070.
- Pyruvate + CTP -> Phosphoenolpyruvate + H+ + CDP in the cytosol. CTP:pyruvate 2-O-phosphotransferase (EC 2.7.1.40), encoded by ASF96_RS14070.
- ATP + NH3 + Undecaprenyl-diphospho-N-acetylmuramoyl-(N-acetylglucosamine)-L-alanyl-D-glutamyl-L-lysyl-D-alanyl-D-alanine -> ADP + Phosphate + H+ + Undecaprenyl-diphospho-N-acetylmuramoyl-(N-acetylglucosamine)-L-alanyl-D-glutaminyl-L-lysyl-D-alanyl-D-alanine in the cytosol. Undecaprenyl-diphospho-N-acetylmuramoyl-(N-acetylglucosamine)- (EC 6.3.1.2), encoded by ASF96_RS14620 or ASF96_RS14665.
- H+ + dATP + GMP <-> GDP + dADP in the cytosol. guanylate kinase (GMP:dATP), encoded by ASF96_RS14170.
- H2O + two linked disacharide pentapeptide and tetrapeptide murein units (uncrosslinked, middle of chain) <-> D-Alanine + two linked disacharide tetrapeptide murein units (uncrosslinked, middle of chain) in the cytosol. murein D,D-carboxypeptidase (murein5p4p) (periplasm) (EC 3.4.16.4), encoded by ASF96_RS02445 or ASF96_RS11735 or ASF96_RS16070.
- H2O + two disacharide linked murein units, pentapeptide crosslinked tetrapeptide (A2pm->D-ala) (middle of chain) <-> D-Alanine + two disacharide linked murein units, tetrapeptide corsslinked tetrapeptide (A2pm->D-ala) (middle of chain) in the cytosol. murein D,D-carboxypeptidase (murein5px4p) (periplasm) (EC 3.4.16.4), encoded by ASF96_RS02445 or ASF96_RS11735 or ASF96_RS16070.
- 45 ATP + 45 D-Alanine + Prenol-45n teichoic acid -> 45 PPi + 45 AMP + 90 H+ + Prenol-45n teichoic acid-alanine substituted in the cytosol. D-alanine-poly(phosphoribitol) ligase (EC 6.1.1.13), no gene assigned.
- H2O + two disacharide linked murein units, tetrapeptide corsslinked tetrapeptide (A2pm->D-ala) (middle of chain) <-> two linked disacharide tetrapeptide murein units (uncrosslinked, middle of chain) in the cytosol. murein D,D-endopeptidase (murein4px4p) (periplasm), encoded by ASF96_RS02445 or ASF96_RS11735 or ASF96_RS16070.
- CTP + 1,2-didodecanoyl-sn-glycerol 3-phosphate -> PPi + H+ + CDP-1,2-didodecanoylglycerol in the cytosol. CDP-diacylglycerol synthetase (n-C12:0) (EC 2.7.7.41), encoded by ASF96_RS12765.
- H2O + NAD + Aminoacetaldehyde -> NADH + Glycine + 2 H+ in the cytosol. aldehyde dehydrogenase (aminoacetaldehyde, NAD), encoded by ASF96_RS00940.
- H2O + Ala-Leu -> L-Alanine + L-Leucine in the cytosol. aminopeptidase (EC 3.4.13.18), encoded by ASF96_RS03660 or ASF96_RS12665 or ASF96_RS14590 or ASF96_RS12980.
- ATP + CoA + fa12 -> PPi + AMP + fa12coa in the cytosol. FACOAL170(anteiso) (EC 6.2.1.3), encoded by ASF96_RS00635 or ASF96_RS01420 or ASF96_RS07080 or ASF96_RS10770 or ASF96_RS12840 or ASF96_RS14655.
- H2O + Tetradecenoyl-CoA -> CoA + 2 H+ + tetradecenoate in the cytosol. fatty-acid-CoA thioesterase (tetradecenoate), encoded by ASF96_RS12945.
- ATP + Phosphate <-> ADP + PPi in the cytosol. polyphosphate kinase (EC 2.7.4.1), encoded by ASF96_RS08890.
- NADP + GDP-L-rhamnose <-> NADPH + H+ + GDP-4-oxo-L-rhamnose in the cytosol. dTDP-6-deoxy-L-mannose:NADP+ 4-oxidoreductase (EC 1.1.1.133), encoded by ASF96_RS05195.
- CTP + 1,2-dihexadec-9-enoyl-sn-glycerol 3-phosphate -> PPi + H+ + CDP-1,2-dihexadec-9-enoylglycerol in the cytosol. CDP-diacylglycerol synthetase (n-C16:1) (EC 2.7.7.41), encoded by ASF96_RS12765.
- CTP + 1,2-dianteisopentadecanoyl-sn-glycerol 3-phosphate -> PPi + H+ + CDP-1,2-dianteisopentadecanoylglycerol in the cytosol. anteisopentadecanoyl-phosphatidate cytidylyltransferase (EC 2.7.7.41), encoded by ASF96_RS12765.
- H2O + 2-Acyl-sn-glycero-3-phosphoglycerol tetradec-7-enoyl -> H+ + Glycerophosphoglycerol + tetradecenoate in the cytosol. Lysophospholipase L2 (2-acylglycerophosphoglycerol, n-C14:1) (EC 3.1.1.5), encoded by ASF96_RS10540 or ASF96_RS15740.
- ATP + 1-Deoxy-D-xylulose -> ADP + H+ + 1-deoxy-D-xylulose5-phosphate in the cytosol. 1-Deoxy-D-xylulose kinase (EC 2.7.1.-), encoded by ASF96_RS11215.
- H2O + 1,3-Bisphospho-D-glycerate -> Phosphate + H+ + 3-Phosphoglycerate in the cytosol. 3-Phospho-D-glyceroyl phosphate phosphohydrolase (EC 3.6.1.7), encoded by ASF96_RS09865.
- H2O + Arbutin-6P <-> D-glucose-6-phosphate + Quinol in the cytosol. Arbutin 6-phosphate glucohydrolase (EC 3.2.1.86), encoded by ASF96_RS01580 or ASF96_RS16150 or ASF96_RS16170.
- H+ + Octadecenoyl-ACP + 1-octadec-11-enoyl-sn-glycerol 3-phosphate -> ACP + 1,2-dioctadec-11-enoyl-sn-glycerol 3-phosphate in the cytosol. 1-octadec-7-enoyl-sn-glycerol 3-phosphate O-acyltransferase (n-C18:1) (EC 2.3.1.51), encoded by ASF96_RS06035 or ASF96_RS07090 or ASF96_RS12530.
- CTP + 1,2-dioctadec-11-enoyl-sn-glycerol 3-phosphate -> PPi + H+ + CDP-1,2-dioctadec-11-enoylglycerol in the cytosol. CDP-diacylglycerol synthetase (n-C18:1) (EC 2.7.7.41), encoded by ASF96_RS12765.
- H2O + Salicin-6P -> D-glucose-6-phosphate + Saligenin in the cytosol. 6-phospho-beta-glucosidase, encoded by ASF96_RS01580 or ASF96_RS16150 or ASF96_RS16170.
- CTP + 1,2-dianteisoheptadecanoyl-sn-glycerol 3-phosphate -> PPi + H+ + CDP-1,2-dianteisoheptadecanoylglycerol in the cytosol. anteisoheptadecanoyl-phosphatidate cytidylyltransferase (EC 2.7.7.41), encoded by ASF96_RS12765.
- 45 UDPglucuronate + 45 UDP-N-acetyl-D-galactosamine <-> 45 UDP + 45 UMP + teichuronic acid (GlcA + GalNac, 45 repeating unit) in the cytosol. teichuronic acid (n=45), unlinked, GalNAc-GlcA repeated, encoded by ASF96_RS05230.
- hexadecanoyl-acp + Malonyl-acyl-carrierprotein- -> CO2 + ACP + 3-Oxooctodecanoyl-ACP in the cytosol. 3-Oxooctodecanoyl-ACP:malonyl-[acyl-carrier-protein] C-acyltransferase (decarboxylating) (EC 2.3.1.0), encoded by ASF96_RS14815.
- NADPH + H+ + 3-Oxooctodecanoyl-ACP <-> NADP + 3-Hydroxyoctodecanoyl-ACP in the cytosol. 3-Hydroxyoctodecanoyl-ACP:NADP+ oxidoreductase (EC 1.1.1.0), encoded by ASF96_RS13660.
- 0.516638 dATP + 0.516638 dGTP + 0.516638 dCTP + 0.516638 TTP -> DNA + 2.06655 PPi in the cytosol. DNA synthesis, encoded by ASF96_RS09070 and ASF96_RS06670 and ASF96_RS01030 and ASF96_RS14930 and ASF96_RS07215 and ASF96_RS01055 and ASF96_RS01035 and ASF96_RS09060 and ASF96_RS09275 and (ASF96_RS00855 or ASF96_RS12925) and ASF96_RS12600 and ASF96_RS04225 and ASF96_RS06665 and ASF96_RS13290 and ASF96_RS14150 and ASF96_RS01050.
- H2O + 2-Acyl-sn-glycero-3-phosphoethanolamine tetradec-7-enoyl -> H+ + Glycerophosphoethanolamine + tetradecenoate in the cytosol. Lysophospholipase L2 (2-acylglycerophosphoethanolamine, n-C14:1) (EC 3.1.1.5), encoded by ASF96_RS10540 or ASF96_RS15740.
- ATP + CoA + fa1 -> PPi + AMP + fa1coa in the cytosol. FACOAL140(ISO) (EC 6.2.1.3), encoded by ASF96_RS00635 or ASF96_RS01420 or ASF96_RS07080 or ASF96_RS10770 or ASF96_RS12840 or ASF96_RS14655.
- CTP + 1,2-dihexadecanoyl-sn-glycerol 3-phosphate -> PPi + H+ + CDP-1,2-dihexadecanoylglycerol in the cytosol. CDP-diacylglycerol synthetase (n-C16:0) (EC 2.7.7.41), encoded by ASF96_RS12765.
- Glycolate + Ubiquinone-8 -> Glyoxalate + Ubiquinol-8 in the cytosol. Glycolate oxidase, encoded by ASF96_RS01835 or ASF96_RS02035 or ASF96_RS04740 or ASF96_RS04830.
- H2O + NAD + Glyoxalate <-> NADH + 2 H+ + Oxalate in the cytosol. aldehyde dehydrogenase (glyoxylate, NAD), encoded by ASF96_RS00940.
- NH3 + Glyoxalate -> H2O + Iminoglycine in the cytosol. RXN-13329, no gene assigned.
- Isopentenyldiphosphate + pendp -> PPi + H+ + all-trans-Hexaprenyl diphosphate in the cytosol. PPTT (EC 2.5.1.-, 2.5.1.33), encoded by ASF96_RS10550.
- Isopentenyldiphosphate + all-trans-Hexaprenyl diphosphate -> PPi + H+ + all-trans-Heptaprenyl diphosphate in the cytosol. trans-hexaprenyltranstransferase (EC 2.5.1.-, 2.5.1.30), encoded by ASF96_RS10550.
- Isopentenyldiphosphate + all-trans-Heptaprenyl diphosphate -> PPi + H+ + Farnesylfarnesylgeraniol in the cytosol. rxn12008 (EC 2.5.1.-), encoded by ASF96_RS10550.
- Isopentenyldiphosphate + Farnesylfarnesylgeraniol -> PPi + H+ + Solanesyl diphosphate in the cytosol. (E)-octaprenyl-diphosphate:isopentenyl-diphosphate octaprenyltranstransferase (EC 2.5.1.-, 2.5.1.84, 2.5.1.85), encoded by ASF96_RS10550.
- H2O + Glycerone-phosphate -> Phosphate + Glycerone in the cytosol. Glycerone phosphate phosphohydrolase (alkaline optimum) (EC 3.1.3.1, 3.1.3.2), encoded by ASF96_RS14645 or ASF96_RS15450.
- ATP + CoA + fa11 -> PPi + AMP + fa11coa in the cytosol. FACOAL170(ISO) (EC 6.2.1.3), encoded by ASF96_RS00635 or ASF96_RS01420 or ASF96_RS07080 or ASF96_RS10770 or ASF96_RS12840 or ASF96_RS14655.
- H2O + H+ + L-2-Lysophosphatidylethanolamine -> Glycerophosphoethanolamine + ocdca in the cytosol. Lysophospholipase L1 (2-acylglycerophosphoethanolamine, n-C18:0) (periplasm) (EC 3.1.1.5), encoded by ASF96_RS10540 or ASF96_RS15740.
- ATP + CoA + fa3 -> PPi + AMP + fa3coa in the cytosol. FACOAL150(ISO) (EC 6.2.1.3), encoded by ASF96_RS00635 or ASF96_RS01420 or ASF96_RS07080 or ASF96_RS10770 or ASF96_RS12840 or ASF96_RS14655.
- CTP + 1,2-diisopentadecanoyl-sn-glycerol 3-phosphate -> PPi + H+ + CDP-1,2-diisopentadecanoylglycerol in the cytosol. isopentadecanoyl-phosphatidate cytidylyltransferase (EC 2.7.7.41), encoded by ASF96_RS12765.
- NAD + Dihydrolipoamide <-> NADH + H+ + Lipoamide in the cytosol. Dihydrolipoamide:NAD+ oxidoreductase (EC 1.8.1.4), encoded by ASF96_RS05105 or ASF96_RS07035 or ASF96_RS14595.
- H2O + 2-tetradec-7-enoyl-sn-glycerol 3-phosphate -> 2 H+ + Glycerol-3-phosphate + tetradecenoate in the cytosol. Lysophospholipase L2 (2-acylglycerophosphotidate, n-C14:1) (EC 3.1.1.5), encoded by ASF96_RS10540 or ASF96_RS15740.
- H2O + three disacharide linked murein units (tetrapeptide crosslinked tetrapeptide (A2pm->D-ala) & tetrapeptide corsslinked tetrapeptide (A2pm->D-ala)) (middle of chain) <-> three disacharide linked murein units (tetrapeptide crosslinked tetrapeptide (A2pm->D-ala), one uncrosslinked tetrapaptide) (middle of chain) in the cytosol. murein D,D-endopeptidase (murein4px4px4p) (periplasm), encoded by ASF96_RS02445 or ASF96_RS11735 or ASF96_RS16070.
- H2O + cellobiose 6-phoshate -> D-Glucose + D-glucose-6-phosphate in the cytosol. 6-phospho-beta-D-glucosyl-(1->4)-D-glucose 6-phosphoglucohydrolase (EC 3.2.1.86), encoded by ASF96_RS01580 or ASF96_RS16150 or ASF96_RS16170.
- ATP + NH3 + Undecaprenyl-diphospho-N-acetylmuramoyl--N-acetylglucosamine-L-ala-D-glu-meso-2-6-diaminopimeloyl-D-ala-D-ala -> ADP + Phosphate + H+ + Undecaprenyl-diphospho-N-acetylmuramoyl-(N-acetylglucosamine)-L-alanyl-D-glutaminyl-meso-2,6-diaminopimeloyl-D-alanyl-D-alanine in the cytosol. Undecaprenyl-diphospho-N-acetylmuramoyl-(N-acetylglucosamine)- (EC 6.3.1.2), encoded by ASF96_RS14620 or ASF96_RS14665.
- Phosphate + Glycogen <-> Glucose-1-phosphate + glycogen(n-1) in the cytosol. 1,4-alpha-glucan-branching enzyme, encoded by ASF96_RS06110.
- Phosphate + Maltopentaose <-> Glucose-1-phosphate + Maltotetraose in the cytosol. Maltodextrin phosphorylase (maltopentaose), encoded by ASF96_RS06110.
- Phosphate + Maltohexaose <-> Glucose-1-phosphate + Maltopentaose in the cytosol. Maltodextrin phosphorylase (maltohexaose), encoded by ASF96_RS06110.
- 0.524959 ATP + 0.647183 GTP + 0.398729 CTP + 0.430787 UTP -> mRNA + 2.00166 PPi in the cytosol. mRNA synthesis, encoded by ASF96_RS12580 and ASF96_RS06120 and ASF96_RS01020 and (ASF96_RS03330 or ASF96_RS03335) and ASF96_RS03690 and ASF96_RS14580.
- H2O + NG,NG-Dimethyl-L-arginine -> Citrulline + (CH3)2NH in the cytosol. Nomega,Nomega'-dimethyl-L-arginine dimethylamidohydrolase (EC 3.5.3.18), encoded by ASF96_RS15600.
- CTP + 1,2-diisoheptadecanoyl-sn-glycerol 3-phosphate -> PPi + H+ + CDP-1,2-diisoheptadecanoylglycerol in the cytosol. isoheptadecanoyl-phosphatidate cytidylyltransferase (EC 2.7.7.41), encoded by ASF96_RS12765.
- ATP + PPi + H+ <-> ADP + Triphosphate in the cytosol. polyphosphate kinase (EC 2.7.4.1), encoded by ASF96_RS08890.
- AMP + Triphosphate <-> ADP + PPi in the cytosol. adenylate kinase (Inorganic triphosphate), encoded by ASF96_RS03655.
- H2O + TTP -> PPi + 2 H+ + dTMP in the cytosol. Nucleoside triphosphate pyrophosphorylase (dttp) (EC 3.6.1.-), encoded by ASF96_RS11520.
- NADP + H+ + Reduced-flavodoxins <-> NADPH + Oxidized-flavodoxins in the cytosol. Flavodoxin--NADP(+) reductase (EC 1.18.1.2, 1.19.1.1), encoded by ASF96_RS02060 or ASF96_RS07650 or ASF96_RS15210 or ASF96_RS15260.
- H2O + 5-Hydroxyisourate -> CO2 + H+ + (R)-Allantoin in the cytosol. rxn04132, no gene assigned.
- H2O + ATP + H+ -> NH3 + ITP in the cytosol. ATP aminohydrolase (EC 3.5.4.18), no gene assigned.
- H2O + 5-Hydroxyisourate -> CO2 + H+ + Allantoin in the cytosol. rxn04133, no gene assigned.
- H2O + Allantoin <-> Allantoate in the cytosol. Allantoin amidohydrolase (EC 3.5.2.5), encoded by ASF96_RS01940.
- Enterobactin + fe3 <-> Fe-enterochlin in the extracellular. enterobactin Fe(III) binding (spontaneous), no gene assigned.
- H2O + 30 UDP-glucose + 30 UDP-N-acetyl-D-galactosamine -> 30 UDP + 30 H+ + 30 UMP + tcam in the cytosol. TECA4S, no gene assigned.
- H+ + 5-Methylthioadenosine + L-Homoserine -> H2O + S-Adenosyl-L-methionine in the cytosol. S-Adenosyl-L-methionine hydrolase (EC 3.3.1.2), no gene assigned.
- S-Adenosyl-L-methionine + Tetrahydropteroyltri-L-glutamate -> S-Adenosyl-homocysteine + H+ + 5-Methyltetrahydropteroyltri-L-glutamate in the cytosol. Methyltransferase (EC 2.1.1.-), encoded by ASF96_RS08990.
- 2-Octaprenyl-6-methoxyphenol + O2 -> H2O + 2-Octaprenyl-6-methoxy-1,4-benzoquinone in the cytosol. 2-octaprenyl-6-methoxyphenol hydroxylase, no gene assigned.
- Dethiobiotin + H2O + ATP + 2 NAD + H2S -> 2 NADH + PPi + AMP + 3 H+ + BIOT in the cytosol. Biotin synthase, no gene assigned.
- 2-Oxoglutarate + H+ + Isochorismate -> CO2 + Pyruvate + SHCHC in the cytosol. menaquinone biosynthesis protein-related (EC 2.5.1.64, 4.1.1.71, 4.1.3.-), no gene assigned.
- H2O + Adenosine 3-5-bisphosphate -> Phosphate + AMP in the cytosol. Adenosine 3',5'-bisphosphate 3'-phosphohydrolase (EC 3.1.3.7), no gene assigned.
- 45 CDPglycerol + N-Acetyl-beta-D-mannosaminyl-1,4-N-acetyl-D- glucosaminyldiphosphoundecaprenol -> 45 CMP + 45 H+ + Prenol-45n teichoic acid in the cytosol. CDP-glycerol:poly(glycerophosphate) glycerophosphotransferase (EC 2.7.8.12), no gene assigned.
- 45 UDP-glucose + Prenol-45n teichoic acid -> 45 UDP + Prenol-45n teichoic acid-glucose substituted in the cytosol. Poly(glycerol-phosphate) alpha-glucosyltransferase (EC 2.4.1.52), no gene assigned.
- H2S2O3 + O-Acetyl-L-serine + trdrd -> Acetate + H+ + Sulfite + L-Cysteine + trdox in the cytosol. O3-acetyl-L-serine:thiosulfate 2-amino-2-carboxyethyltransferase (reducing, L-cysteine-forming) (EC 2.5.1.47, 2.5.1.49), encoded by ASF96_RS05895.
- H2O + trdox + Peptide-L-methionine <-> trdrd + Peptide-L-methionine (R)-S-oxide in the cytosol. peptide-methionine:thioredoxin-disulfide S-oxidoreductase (EC 1.8.4.12), encoded by ASF96_RS07505 or ASF96_RS08740.
- H2O2 + trdrd -> 2 H2O + trdox in the cytosol. hydrogen peroxide reductase (thioredoxin) (EC 1.11.1.-), encoded by ASF96_RS05470.
- ATP + H2CO3 + Holo-[carboxylase] -> ADP + Phosphate + H+ + Carboxybiotin-carboxyl-carrier protein in the cytosol. biotin-carboxyl-carrier-protein:carbon-dioxide ligase (ADP-forming) (EC 6.3.4.14), encoded by ASF96_RS05110 and ASF96_RS05110.
- Acetyl-CoA + Carboxybiotin-carboxyl-carrier protein -> Malonyl-CoA + Holo-[carboxylase] in the cytosol. Acetyl-CoA:carbon-dioxide ligase (ADP-forming) (EC 6.4.1.2), encoded by ASF96_RS05145 and ASF96_RS05145.
- 15 NADPH + Acetyl-CoA + 22 H+ + 8 Malonyl-CoA -> 7 H2O + 15 NADP + 9 CoA + 8 CO2 + octadecenoate in the cytosol. b-ketoacyl synthetase (n-C18:1), no gene assigned.
- NADH + H+ + Menaquinone 8 -> NAD + Menaquinol 8 in the cytosol. NADH dehydrogenase (menaquinone-8 & 0 protons) (EC 1.6.5.3), encoded by ASF96_RS11565.
- Fumarate + Menaquinol 8 <-> Succinate + Menaquinone 8 in the cytosol. fumarate reductase (EC 1.3.99.1), encoded by ASF96_RS04970 and ASF96_RS04975.
- Fumarate + 2-Demethylmenaquinol 8 <-> Succinate + 2-Demethylmenaquinone 8 in the cytosol. fumarate reductase (EC 1.3.99.1), encoded by ASF96_RS04970 and ASF96_RS04975.
- NADH + H+ + 2-Demethylmenaquinone 8 -> NAD + 2-Demethylmenaquinol 8 in the cytosol. quinone reductase (EC 1.6.5.2, 1.6.5.3), encoded by ASF96_RS11565.
- Glycolate + 2-Demethylmenaquinone 8 -> Glyoxalate + 2-Demethylmenaquinol 8 in the cytosol. Glycolate oxidase, encoded by ASF96_RS01835 or ASF96_RS02035 or ASF96_RS04740 or ASF96_RS04830.
- S-Dihydroorotate + Menaquinone 8 -> Orotate + Menaquinol 8 in the cytosol. dihydroorotic acid (menaquinone-8) (EC 1.3.3.1), encoded by ASF96_RS07235.
- L-Malate + Menaquinone 8 -> Oxaloacetate + Menaquinol 8 in the cytosol. Malate dehydrogenase (menaquinone 8 as acceptor) (EC 1.1.99.16), encoded by ASF96_RS09250.
- L-Lactate + Menaquinone 8 -> Pyruvate + Menaquinol 8 in the cytosol. L-Lactate dehydrogenase (menaquinone) (EC 1.1.2.3), encoded by ASF96_RS02900 or ASF96_RS15705.
- Glycolate + Menaquinone 8 -> Glyoxalate + Menaquinol 8 in the cytosol. Glycolate oxidase, encoded by ASF96_RS01835 or ASF96_RS02035 or ASF96_RS04740 or ASF96_RS04830.